blankName (saracardoso/Metabolic_Models): Biotin metabolism
Organism: Homo sapiens
14 reactions and 4 genes.

1. MAR07662, EC 3.5.1.12
   biocytin + H2O -> biotin + lysine  (nucleus)
   Genes: BTD
   KEGG R01077; MetaNetX MNXR106815, MNXR96331 Closed in the default model.

2. MAR07663, EC 3.5.1.12
   biocytin + H2O -> biotin + lysine  (extracellular)
   Genes: BTD
   KEGG R01077; MetaNetX MNXR106815, MNXR96331 Closed in the default model.

3. MAR07661, EC 3.5.1.12
   biocytin + H2O -> biotin + lysine  (cytosol)
   Genes: BTD
   KEGG R01077; MetaNetX MNXR106815, MNXR96331 Closed in the default model.

4. MAR07668, EC 6.3.4.9, 6.3.4.10, 6.3.4.11, 6.3.4.15
   ATP + biotin + H+ -> biotinyl-5-AMP + PPi  (cytosol)
   Genes: HLCS
   KEGG R01074; MetaNetX MNXR96208 Closed in the default model.

5. MAR07670, EC 6.3.4.9, 6.3.4.10, 6.3.4.11, 6.3.4.15
   apoC-lys + biotinyl-5-AMP -> AMP + apoC-lys_btn + H+  (cytosol)
   Genes: HLCS
   KEGG R05145; MetaNetX MNXR109352, MNXR96332 Closed in the default model.

6. MAR07671, EC 3.4.-.-
   apoC-lys_btn + H2O -> MAM00185c + biocytin  (cytosol)
   KEGG R04869; MetaNetX MNXR109178 Closed in the default model.

7. MAR07669
   MAM00185c + lysine -> apoC-lys + H+ + H2O  (cytosol)
   MetaNetX MNXR95887 Closed in the default model.

8. MAR07672, EC 6.3.4.14
   apoC-lys_btn + ATP + HCO3- -> ADP + carboxybiotin-carboxyl-carrier + H+ + Pi  (cytosol)
   Genes: ACACB or ACACA
   KEGG R04385; MetaNetX MNXR96330 Closed in the default model.

9. MAR07673, EC 6.4.1.2
   acetyl-CoA + carboxybiotin-carboxyl-carrier -> apoC-lys_btn + malonyl-CoA  (cytosol)
   Genes: ACACB or ACACA
   KEGG R04386; MetaNetX MNXR95220 Closed in the default model.

10. Apocarboxylase Formation, Mitochondrial (MAR00073)
   lysine + MAM00185m -> H+ + H2O + apoC-lys  (mitochondria)
   MetaNetX MNXR95887 Closed in the default model.

11. Holocarboxylase Synthestase (Biotin Protein Ligase), Mitochondrial (MAR00092), EC 3.5.1.12
   apoC-lys + biotinyl-5-AMP -> AMP + H+ + apoC-lys_btn  (mitochondria)
   Genes: HLCS
   MetaNetX MNXR96332 Closed in the default model.

12. Proteolysis of ApoC-Lys-Biotin, Mitochondrial (MAR00074)
   H2O + apoC-lys_btn -> MAM00185m + biocytin  (mitochondria)
   MetaNetX MNXR95888 Closed in the default model.

13. Biotinidase (Biotin), Mitochondrial (MAR00091), EC 3.5.1.12
   H2O + biocytin -> lysine + biotin  (mitochondria)
   Genes: BTD
   Evidence: PMID 12459313, 15059618
   MetaNetX MNXR96331 Closed in the default model.

14. Biotin-[Acetyl Coenzyme A-Carboxylase] Ligase, Mitochondrial (MAR00086), EC 6.3.4.15
   ATP + H+ + biotin -> PPi + biotinyl-5-AMP  (mitochondria)
   Genes: HLCS
   Evidence: PMID 12459313, 7842009
   MetaNetX MNXR96208 Closed in the default model.

Genes: BTD, HLCS, ACACB, ACACA